# Biosynthesis of amino acids - Corynebacterium efficiens
KEGG pathway cef01230
Organism: Corynebacterium efficiens (Prokaryotes > Bacteria > Actinomycetota > Corynebacterium)
The steps and any description are KEGG's general ones. This genome's genes are matched to them by orthology.
Class: Pathway map

## Valine/isoleucine biosynthesis, pyruvate => valine / 2-oxobutanoate => isoleucine (module M00019, complete in this genome)
Step 1: Pyruvate => (S)-2-Acetolactate. (S)-2-Acetolactate + CO2 <=> 2 Pyruvate (R00226, EC 2.2.1.6). Catalysed by acetolactate synthase I/II/III large subunit: CE1365; acetolactate synthase I/III small subunit: CE1366.
Step 2: (S)-2-Acetolactate <=> 3-Hydroxy-3-methyl-2-oxobutanoic acid (R05071, EC 1.1.1.86). Catalysed by ketol-acid reductoisomerase: ilvC (CE1367).
Step 3: 3-Hydroxy-3-methyl-2-oxobutanoic acid => (R)-2,3-Dihydroxy-3-methylbutanoate. (R)-2,3-Dihydroxy-3-methylbutanoate + NADP+ <=> 3-Hydroxy-3-methyl-2-oxobutanoic acid + NADPH + H+ (R04440, EC 1.1.1.86). Catalysed by ketol-acid reductoisomerase: ilvC.
* Alternative to steps 2-3: (S)-2-Acetolactate => (R)-2,3-Dihydroxy-3-methylbutanoate. (R)-2,3-Dihydroxy-3-methylbutanoate + NADP+ <=> (S)-2-Acetolactate + NADPH + H+ (R04439, EC 1.1.1.86). Catalysed by ketol-acid reductoisomerase: ilvC.
Step 4: (R)-2,3-Dihydroxy-3-methylbutanoate => 3-Methyl-2-oxobutanoic acid. (R)-2,3-Dihydroxy-3-methylbutanoate <=> 3-Methyl-2-oxobutanoic acid + H2O (R04441, EC 4.2.1.9). Catalysed by dihydroxy-acid dehydratase: CE1362, CE2439.
Step 5: 3-Methyl-2-oxobutanoic acid <=> L-Valine. L-Valine + 2-Oxoglutarate <=> 3-Methyl-2-oxobutanoic acid + L-Glutamate (R01214, EC 2.6.1.42). Catalysed by branched-chain amino acid aminotransferase: ilvE (CE2095).
Step 6: New starting compound: 2-Oxobutanoate => (S)-2-Aceto-2-hydroxybutanoate. Pyruvate + 2-Oxobutanoate <=> (S)-2-Aceto-2-hydroxybutanoate + CO2 (R08648, EC 2.2.1.6). Catalysed by acetolactate synthase I/II/III large subunit: CE1365; acetolactate synthase I/III small subunit: CE1366.
Step 7: (S)-2-Aceto-2-hydroxybutanoate <=> (R)-3-Hydroxy-3-methyl-2-oxopentanoate (R05069, EC 1.1.1.86). Catalysed by ketol-acid reductoisomerase: ilvC.
Step 8: (R)-3-Hydroxy-3-methyl-2-oxopentanoate => (R)-2,3-Dihydroxy-3-methylpentanoate. (R)-2,3-Dihydroxy-3-methylpentanoate + NADP+ <=> (R)-3-Hydroxy-3-methyl-2-oxopentanoate + NADPH + H+ (R05068, EC 1.1.1.86). Catalysed by ketol-acid reductoisomerase: ilvC.
Step 9: (R)-2,3-Dihydroxy-3-methylpentanoate => (S)-3-Methyl-2-oxopentanoic acid. (R)-2,3-Dihydroxy-3-methylpentanoate <=> (S)-3-Methyl-2-oxopentanoic acid + H2O (R05070, EC 4.2.1.9). Catalysed by dihydroxy-acid dehydratase: CE1362, CE2439.
Step 10: (S)-3-Methyl-2-oxopentanoic acid <=> L-Isoleucine. L-Isoleucine + 2-Oxoglutarate <=> (S)-3-Methyl-2-oxopentanoic acid + L-Glutamate (R02199, EC 2.6.1.42). Catalysed by branched-chain amino acid aminotransferase: ilvE.

## Lysine biosynthesis, succinyl-DAP pathway, aspartate => lysine (module M00016, complete in this genome)
Step 1: L-Aspartate => 4-Phospho-L-aspartate. ATP + L-Aspartate <=> ADP + 4-Phospho-L-aspartate (R00480, EC 2.7.2.4). Catalysed by aspartate kinase: ask (CE0220).
Step 2: 4-Phospho-L-aspartate => L-Aspartate 4-semialdehyde. L-Aspartate 4-semialdehyde + Orthophosphate + NADP+ <=> 4-Phospho-L-aspartate + NADPH + H+ (R02291, EC 1.2.1.11). Catalysed by aspartate-semialdehyde dehydrogenase: asd (CE0221).
Step 3: L-Aspartate 4-semialdehyde => (2S,4S)-4-Hydroxy-2,3,4,5-tetrahydrodipicolinate. L-Aspartate 4-semialdehyde + Pyruvate <=> (2S,4S)-4-Hydroxy-2,3,4,5-tetrahydrodipicolinate + H2O (R10147, EC 4.3.3.7). Catalysed by 4-hydroxy-tetrahydrodipicolinate synthase: dapA (CE1864).
Step 4: (2S,4S)-4-Hydroxy-2,3,4,5-tetrahydrodipicolinate => 2,3,4,5-Tetrahydrodipicolinate. 2,3,4,5-Tetrahydrodipicolinate + NAD+ + H2O <=> (2S,4S)-4-Hydroxy-2,3,4,5-tetrahydrodipicolinate + NADH + H+ (R04198, EC 1.17.1.8). Catalysed by 4-hydroxy-tetrahydrodipicolinate reductase: dapB (CE1866). Alternatively: 2,3,4,5-Tetrahydrodipicolinate + NADP+ + H2O <=> (2S,4S)-4-Hydroxy-2,3,4,5-tetrahydrodipicolinate + NADPH + H+ (R04199, EC 1.17.1.8). Catalysed by 4-hydroxy-tetrahydrodipicolinate reductase: dapB.
Step 5: 2,3,4,5-Tetrahydrodipicolinate => N-Succinyl-2-L-amino-6-oxoheptanedioate. Succinyl-CoA + 2,3,4,5-Tetrahydrodipicolinate + H2O <=> CoA + N-Succinyl-2-L-amino-6-oxoheptanedioate (R04365, EC 2.3.1.117). Catalysed by 2,3,4,5-tetrahydropyridine-2,6-dicarboxylate N-succinyltransferase: dapD (CE1163), CE1165.
Step 6: N-Succinyl-2-L-amino-6-oxoheptanedioate => N-Succinyl-LL-2,6-diaminoheptanedioate. N-Succinyl-LL-2,6-diaminoheptanedioate + 2-Oxoglutarate <=> N-Succinyl-2-L-amino-6-oxoheptanedioate + L-Glutamate (R04475, EC 2.6.1.17). Catalysed by acetylornithine/N-succinyldiaminopimelate aminotransferase: argD (CE1529); N-succinyldiaminopimelate aminotransferase: CE0889.
Step 7: N-Succinyl-LL-2,6-diaminoheptanedioate => LL-2,6-Diaminoheptanedioate. N-Succinyl-LL-2,6-diaminoheptanedioate + H2O <=> Succinate + LL-2,6-Diaminoheptanedioate (R02734, EC 3.5.1.18). Catalysed by succinyl-diaminopimelate desuccinylase: dapE (CE1166).
Step 8: LL-2,6-Diaminoheptanedioate <=> meso-2,6-Diaminoheptanedioate (R02735, EC 5.1.1.7). Catalysed by diaminopimelate epimerase: CE1837.
Step 9: meso-2,6-Diaminoheptanedioate => L-Lysine. meso-2,6-Diaminoheptanedioate <=> L-Lysine + CO2 (R00451, EC 4.1.1.20). Catalysed by diaminopimelate decarboxylase: CE1277, CE1419.

## Methionine biosynthesis, aspartate => homoserine => methionine (module M00017, complete in this genome)
Step 1: L-Aspartate => 4-Phospho-L-aspartate. Reaction R00480 (ask), as in step 1 of module M00016.
Step 2: 4-Phospho-L-aspartate => L-Aspartate 4-semialdehyde. Reaction R02291 (asd), as in step 2 of module M00016.
Step 3: L-Aspartate 4-semialdehyde => L-Homoserine. L-Homoserine + NAD+ <=> L-Aspartate 4-semialdehyde + NADH + H+ (R01773, EC 1.1.1.3). Catalysed by homoserine dehydrogenase: CE1289. Alternatively: L-Homoserine + NADP+ <=> L-Aspartate 4-semialdehyde + NADPH + H+ (R01775, EC 1.1.1.3). Catalysed by homoserine dehydrogenase: CE1289.
Step 4: L-Homoserine => O-Succinyl-L-homoserine. Succinyl-CoA + L-Homoserine <=> CoA + O-Succinyl-L-homoserine (R01777, EC 2.3.1.46). Catalysed by homoserine O-acetyltransferase/O-succinyltransferase: metX (CE0678).
Step 5: O-Succinyl-L-homoserine => L-Cystathionine. O-Succinyl-L-homoserine + L-Cysteine <=> L-Cystathionine + Succinate (R03260, EC 2.5.1.48). Catalysed by cystathionine gamma-synthase: metB (CE2343).
Step 6: From the product of step 3: L-Homoserine => O-Phospho-L-homoserine. ATP + L-Homoserine <=> ADP + O-Phospho-L-homoserine (R01771, EC 2.7.1.39). Catalysed by homoserine kinase: CE1290.
Step 7: O-Phospho-L-homoserine => L-Cystathionine. Reaction R13363. No gene is listed for this step.
Step 8: L-Cystathionine => L-Homocysteine. L-Cystathionine + H2O <=> L-Homocysteine + Ammonia + Pyruvate (R01286, EC 4.4.1.13). Catalysed by cysteine-S-conjugate beta-lyase: metC (CE2211).
Step 9: L-Homocysteine => L-Methionine. 5-Methyltetrahydrofolate + L-Homocysteine <=> Tetrahydrofolate + L-Methionine (R00946, EC 2.1.1.13). Catalysed by 5-methyltetrahydrofolate--homocysteine methyltransferase: CE1637. Alternatively: 5-Methyltetrahydropteroyltri-L-glutamate + L-Homocysteine <=> Tetrahydropteroyltri-L-glutamate + L-Methionine (R04405, EC 2.1.1.14). Catalysed by 5-methyltetrahydropteroyltriglutamate--homocysteine methyltransferase: CE1209, CE2028.

## Histidine biosynthesis, PRPP => histidine (module M00026, complete in this genome)
Step 1: 5-Phospho-alpha-D-ribose 1-diphosphate => 1-(5-Phospho-D-ribosyl)-ATP. 1-(5-Phospho-D-ribosyl)-ATP + Diphosphate <=> ATP + 5-Phospho-alpha-D-ribose 1-diphosphate (R01071, EC 2.4.2.17). Catalysed by ATP phosphoribosyltransferase: hisG (CE1634).
Step 2: 1-(5-Phospho-D-ribosyl)-ATP => Phosphoribosyl-AMP. 1-(5-Phospho-D-ribosyl)-ATP + H2O <=> Phosphoribosyl-AMP + Diphosphate (R04035, EC 3.6.1.31). Catalysed by phosphoribosyl-ATP pyrophosphohydrolase: hisE (CE1635).
Step 3: Phosphoribosyl-AMP => 5-(5-Phospho-D-ribosylaminoformimino)-1-(5-phosphoribosyl)-imidazole-4-carboxamide. Phosphoribosyl-AMP + H2O <=> 5-(5-Phospho-D-ribosylaminoformimino)-1-(5-phosphoribosyl)-imidazole-4-carboxamide (R04037, EC 3.5.4.19). Catalysed by phosphoribosyl-AMP cyclohydrolase: CE1993.
Step 4: 5-(5-Phospho-D-ribosylaminoformimino)-1-(5-phosphoribosyl)-imidazole-4-carboxamide <=> N-(5'-Phospho-D-1'-ribulosylformimino)-5-amino-1-(5''-phospho-D-ribosyl)-4-imidazolecarboxamide (R04640, EC 5.3.1.16). Catalysed by phosphoribosyl isomerase A: hisA (CE1996).
Step 5: N-(5'-Phospho-D-1'-ribulosylformimino)-5-amino-1-(5''-phospho-D-ribosyl)-4-imidazolecarboxamide => D-erythro-1-(Imidazol-4-yl)glycerol 3-phosphate. N-(5'-Phospho-D-1'-ribulosylformimino)-5-amino-1-(5''-phospho-D-ribosyl)-4-imidazolecarboxamide + L-Glutamine <=> D-erythro-1-(Imidazol-4-yl)glycerol 3-phosphate + 1-(5'-Phosphoribosyl)-5-amino-4-imidazolecarboxamide + L-Glutamate (R04558, EC 4.3.2.10). Catalysed by imidazole glycerol-phosphate synthase subunit HisF: hisF (CE1994); imidazole glycerol-phosphate synthase subunit HisH: hisH (CE1997).
Step 6: D-erythro-1-(Imidazol-4-yl)glycerol 3-phosphate => 3-(Imidazol-4-yl)-2-oxopropyl phosphate. D-erythro-1-(Imidazol-4-yl)glycerol 3-phosphate <=> 3-(Imidazol-4-yl)-2-oxopropyl phosphate + H2O (R03457, EC 4.2.1.19). Catalysed by imidazoleglycerol-phosphate dehydratase: hisB (CE2001).
Step 7: 3-(Imidazol-4-yl)-2-oxopropyl phosphate => L-Histidinol phosphate. L-Histidinol phosphate + 2-Oxoglutarate <=> 3-(Imidazol-4-yl)-2-oxopropyl phosphate + L-Glutamate (R03243, EC 2.6.1.9). Catalysed by histidinol-phosphate aminotransferase: CE0193, hisC (CE2002), CE2136.
Step 8: L-Histidinol phosphate => L-Histidinol. L-Histidinol phosphate + H2O <=> L-Histidinol + Orthophosphate (R03013, EC 3.1.3.15). Catalysed by histidinol-phosphatase: CE0809.
Step 9: L-Histidinol => L-Histidinal. L-Histidinol + NAD+ <=> L-Histidinal + NADH + H+ (R03012, EC 1.1.1.23). Catalysed by histidinol dehydrogenase: hisD (CE2003).
Step 10: L-Histidinal => L-Histidine. L-Histidinal + H2O + NAD+ <=> L-Histidine + NADH + H+ (R01163, EC 1.1.1.23). Catalysed by histidinol dehydrogenase: hisD.

## Shikimate pathway, phosphoenolpyruvate + erythrose-4P => chorismate (module M00022, complete in this genome)
Step 1: Phosphoenolpyruvate + D-Erythrose 4-phosphate => 2-Dehydro-3-deoxy-D-arabino-heptonate 7-phosphate. Phosphoenolpyruvate + D-Erythrose 4-phosphate + H2O <=> 2-Dehydro-3-deoxy-D-arabino-heptonate 7-phosphate + Orthophosphate (R01826, EC 2.5.1.54). Catalysed by 3-deoxy-7-phosphoheptulonate synthase: aroG (CE1054), CE2073.
Step 2: 2-Dehydro-3-deoxy-D-arabino-heptonate 7-phosphate => 3-Dehydroquinate. 2-Dehydro-3-deoxy-D-arabino-heptonate 7-phosphate <=> 3-Dehydroquinate + Orthophosphate (R03083, EC 4.2.3.4). Catalysed by 3-dehydroquinate synthase: aroB (CE1740).
Step 3: 3-Dehydroquinate => 3-Dehydroshikimate. 3-Dehydroquinate <=> 3-Dehydroshikimate + H2O (R03084, EC 4.2.1.10). Catalysed by 3-dehydroquinate dehydratase II: aroQ (CE0442), aroQ (CE1739).
Step 4: 3-Dehydroshikimate => Shikimate. Shikimate + NADP+ <=> 3-Dehydroshikimate + NADPH + H+ (R02413, EC 1.1.1.25). Catalysed by shikimate dehydrogenase: CE1194.
Step 5: Shikimate => Shikimate 3-phosphate. ATP + Shikimate <=> ADP + Shikimate 3-phosphate (R02412, EC 2.7.1.71). Catalysed by shikimate kinase: aroK (CE1741).
Step 6: Shikimate 3-phosphate => 5-O-(1-Carboxyvinyl)-3-phosphoshikimate. Phosphoenolpyruvate + Shikimate 3-phosphate <=> Orthophosphate + 5-O-(1-Carboxyvinyl)-3-phosphoshikimate (R03460, EC 2.5.1.19). Catalysed by 3-phosphoshikimate 1-carboxyvinyltransferase: aroA (CE0779).
Step 7: 5-O-(1-Carboxyvinyl)-3-phosphoshikimate => Chorismate. 5-O-(1-Carboxyvinyl)-3-phosphoshikimate <=> Chorismate + Orthophosphate (R01714, EC 4.2.3.5). Catalysed by chorismate synthase: aroC (CE1743).

## Tryptophan biosynthesis, chorismate => tryptophan (module M00023, complete in this genome)
Step 1: Chorismate => Anthranilate. Chorismate + Ammonia <=> Anthranilate + Pyruvate + H2O (R00985, EC 4.1.3.27). Catalysed by anthranilate synthase component I: trpE (CE2868); anthranilate synthase component II: trpG (CE2869). Alternatively: Chorismate + L-Glutamine <=> Anthranilate + Pyruvate + L-Glutamate (R00986, EC 4.1.3.27). Catalysed by anthranilate synthase component I: trpE; anthranilate synthase component II: trpG.
Step 2: Anthranilate => N-(5-Phospho-D-ribosyl)anthranilate. N-(5-Phospho-D-ribosyl)anthranilate + Diphosphate <=> Anthranilate + 5-Phospho-alpha-D-ribose 1-diphosphate (R01073, EC 2.4.2.18). Catalysed by anthranilate phosphoribosyltransferase: trpD (CE2870).
Step 3: N-(5-Phospho-D-ribosyl)anthranilate <=> 1-(2-Carboxyphenylamino)-1-deoxy-D-ribulose 5-phosphate (R03509, EC 5.3.1.24). Catalysed by indole-3-glycerol phosphate synthase / phosphoribosylanthranilate isomerase: trpC (CE2871); phosphoribosyl isomerase A: hisA.
Step 4: 1-(2-Carboxyphenylamino)-1-deoxy-D-ribulose 5-phosphate => Indoleglycerol phosphate. 1-(2-Carboxyphenylamino)-1-deoxy-D-ribulose 5-phosphate <=> Indoleglycerol phosphate + CO2 + H2O (R03508, EC 4.1.1.48). Catalysed by indole-3-glycerol phosphate synthase: CE1991; indole-3-glycerol phosphate synthase / phosphoribosylanthranilate isomerase: trpC.
Step 5: Indoleglycerol phosphate => L-Tryptophan. L-Serine + Indoleglycerol phosphate <=> L-Tryptophan + D-Glyceraldehyde 3-phosphate + H2O (R02722, EC 4.2.1.20). Catalysed by tryptophan synthase alpha chain: trpA (CE2873); tryptophan synthase beta chain: trpB (CE2872), CE2880.

## Glycolysis, core module involving three-carbon compounds (module M00002, complete in this genome)
Step 1: Glycerone phosphate <=> D-Glyceraldehyde 3-phosphate. D-Glyceraldehyde 3-phosphate <=> Glycerone phosphate (R01015, EC 5.3.1.1). Catalysed by triosephosphate isomerase (TIM): CE1704.
Step 2: D-Glyceraldehyde 3-phosphate <=> 3-Phospho-D-glyceroyl phosphate. D-Glyceraldehyde 3-phosphate + Orthophosphate + NAD+ <=> 3-Phospho-D-glyceroyl phosphate + NADH + H+ (R01061, EC 1.2.1.12). Catalysed by glyceraldehyde 3-phosphate dehydrogenase (phosphorylating): CE1008, gap (CE1706).
Step 3: 3-Phospho-D-glyceroyl phosphate <=> 3-Phospho-D-glycerate. ATP + 3-Phospho-D-glycerate <=> ADP + 3-Phospho-D-glyceroyl phosphate (R01512, EC 2.7.2.3). Catalysed by phosphoglycerate kinase: pgk (CE1705).
Step 4: 3-Phospho-D-glycerate <=> 2-Phospho-D-glycerate. 2-Phospho-D-glycerate <=> 3-Phospho-D-glycerate (R01518, EC 5.4.2.11). Catalysed by 2,3-bisphosphoglycerate-dependent phosphoglycerate mutase: CE0423.
Step 5: 2-Phospho-D-glycerate <=> Phosphoenolpyruvate. 2-Phospho-D-glycerate <=> Phosphoenolpyruvate + H2O (R00658, EC 4.2.1.11). Catalysed by enolase 1/2/3: CE1042.
Step 6: Phosphoenolpyruvate => Pyruvate. ATP + Pyruvate <=> ADP + Phosphoenolpyruvate (R00200, EC 2.7.1.40). Catalysed by pyruvate kinase: pyk (CE1989), CE2752.

## Ornithine biosynthesis, glutamate => ornithine (module M00028, complete in this genome)
Step 1: L-Glutamate => N-Acetyl-L-glutamate. Acetyl-CoA + L-Glutamate <=> CoA + N-Acetyl-L-glutamate (R00259, EC 2.3.1.1). Catalysed by glutamate N-acetyltransferase / amino-acid N-acetyltransferase: argJ (CE1527); N-acetylglutamate synthase: CE2578.
Step 2: N-Acetyl-L-glutamate => N-Acetyl-L-glutamate 5-phosphate. ATP + N-Acetyl-L-glutamate <=> ADP + N-Acetyl-L-glutamate 5-phosphate (R02649, EC 2.7.2.8). Catalysed by acetylglutamate kinase: argB (CE1528).
Step 3: N-Acetyl-L-glutamate 5-phosphate => N-Acetyl-L-glutamate 5-semialdehyde. N-Acetyl-L-glutamate 5-semialdehyde + Orthophosphate + NADP+ <=> N-Acetyl-L-glutamate 5-phosphate + NADPH + H+ (R03443, EC 1.2.1.38). Catalysed by N-acetyl-gamma-glutamyl-phosphate reductase: argC (CE1526).
Step 4: N-Acetyl-L-glutamate 5-semialdehyde => N-Acetylornithine. N-Acetylornithine + 2-Oxoglutarate <=> N-Acetyl-L-glutamate 5-semialdehyde + L-Glutamate (R02283, EC 2.6.1.11). Catalysed by acetylornithine/N-succinyldiaminopimelate aminotransferase: argD.
Step 5: N-Acetylornithine => L-Ornithine. N-Acetylornithine + L-Glutamate <=> L-Ornithine + N-Acetyl-L-glutamate (R02282, EC 2.3.1.35). Catalysed by glutamate N-acetyltransferase / amino-acid N-acetyltransferase: argJ.

## Pentose phosphate pathway, non-oxidative phase, fructose-6P => ribose-5P (module M00007, complete in this genome)
Step 1: D-Fructose 6-phosphate + D-Glyceraldehyde 3-phosphate <=> D-Erythrose 4-phosphate + D-Xylulose 5-phosphate (R01067, EC 2.2.1.1). Catalysed by transketolase: tkt (CE1694).
Step 2: D-Erythrose 4-phosphate + D-Fructose 6-phosphate <=> Sedoheptulose 7-phosphate + D-Glyceraldehyde 3-phosphate. Sedoheptulose 7-phosphate + D-Glyceraldehyde 3-phosphate <=> D-Erythrose 4-phosphate + D-Fructose 6-phosphate (R08575, EC 2.2.1.2). Catalysed by transaldolase: CE1695.
Step 3: Sedoheptulose 7-phosphate + D-Glyceraldehyde 3-phosphate <=> D-Ribose 5-phosphate + D-Xylulose 5-phosphate (R01641, EC 2.2.1.1). Catalysed by transketolase: tkt.
Step 4: D-Xylulose 5-phosphate <=> D-Ribulose 5-phosphate. D-Ribulose 5-phosphate <=> D-Xylulose 5-phosphate (R01529, EC 5.1.3.1). Catalysed by ribulose-phosphate 3-epimerase: CE1717.
Step 5: D-Ribulose 5-phosphate <=> D-Ribose 5-phosphate. D-Ribose 5-phosphate <=> D-Ribulose 5-phosphate (R01056, EC 5.3.1.6). Catalysed by ribose 5-phosphate isomerase B: CE2318.

## Serine biosynthesis, glycerate-3P => serine (module M00020, complete in this genome)
Step 1: 3-Phospho-D-glycerate <=> 3-Phosphonooxypyruvate. 3-Phospho-D-glycerate + NAD+ <=> 3-Phosphonooxypyruvate + NADH + H+ (R01513, EC 1.1.1.95). Catalysed by D-3-phosphoglycerate dehydrogenase / 2-oxoglutarate reductase: CE1379.
Step 2: 3-Phosphonooxypyruvate <=> O-Phospho-L-serine. O-Phospho-L-serine + 2-Oxoglutarate <=> 3-Phosphonooxypyruvate + L-Glutamate (R04173, EC 2.6.1.52). Catalysed by phosphoserine aminotransferase: CE0903.
Step 3: O-Phospho-L-serine => L-Serine. O-Phospho-L-serine + H2O <=> L-Serine + Orthophosphate (R00582, EC 3.1.3.3). Catalysed by phosphoserine phosphatase: CE2417.

## Citrate cycle, first carbon oxidation, oxaloacetate => 2-oxoglutarate (module M00010, complete in this genome)
Step 1: Oxaloacetate + Acetyl-CoA => Citrate. Citrate + CoA <=> Acetyl-CoA + H2O + Oxaloacetate (R00351, EC 2.3.3.1, 2.3.3.5). Catalysed by citrate synthase: gltA (CE0905); 2-methylcitrate synthase: CE0718.
Step 2: Citrate => Isocitrate. Citrate <=> cis-Aconitate + H2O (R01325, EC 4.2.1.3). Catalysed by aconitate hydratase A / 2-methylisocitrate dehydratase: acn (CE1661). Then: Isocitrate <=> cis-Aconitate + H2O (R01900, EC 4.2.1.3). Catalysed by aconitate hydratase A / 2-methylisocitrate dehydratase: acn. Alternatively: Citrate <=> Isocitrate (R01324, EC 4.2.1.3). Catalysed by aconitate hydratase A / 2-methylisocitrate dehydratase: acn.
Step 3: Isocitrate => 2-Oxoglutarate. Isocitrate + NADP+ <=> Oxalosuccinate + NADPH + H+ (R01899, EC 1.1.1.42). Catalysed by isocitrate dehydrogenase: icd (CE0682). Then: Oxalosuccinate <=> 2-Oxoglutarate + CO2 (R00268, EC 1.1.1.42). Catalysed by isocitrate dehydrogenase: icd. Alternatively: Isocitrate + NADP+ <=> 2-Oxoglutarate + CO2 + NADPH + H+ (R00267, EC 1.1.1.42). Catalysed by isocitrate dehydrogenase: icd.

## Proline biosynthesis, glutamate => proline (module M00015, complete in this genome)
Step 1: L-Glutamate => L-Glutamyl 5-phosphate. ATP + L-Glutamate <=> ADP + L-Glutamyl 5-phosphate (R00239, EC 2.7.2.11). Catalysed by glutamate 5-kinase: proB (CE2265).
Step 2: L-Glutamyl 5-phosphate => L-Glutamate 5-semialdehyde. L-Glutamate 5-semialdehyde + Orthophosphate + NADP+ <=> L-Glutamyl 5-phosphate + NADPH + H+ (R03313, EC 1.2.1.41). Catalysed by glutamate-5-semialdehyde dehydrogenase: proA (CE2260).
Step 3: L-Glutamate 5-semialdehyde => (S)-1-Pyrroline-5-carboxylate. L-Glutamate 5-semialdehyde <=> (S)-1-Pyrroline-5-carboxylate + H2O (R03314). Non-enzymatic.
Step 4: (S)-1-Pyrroline-5-carboxylate => L-Proline. L-Proline + NADP+ <=> (S)-1-Pyrroline-5-carboxylate + NADPH + H+ (R01251, EC 1.5.1.2). Catalysed by pyrroline-5-carboxylate reductase: proC (CE0430).

## Arginine biosynthesis, ornithine => arginine (module M00844, complete in this genome)
Step 1: Carbamoyl phosphate + L-Ornithine => L-Citrulline. Carbamoyl phosphate + L-Ornithine <=> Orthophosphate + L-Citrulline (R01398, EC 2.1.3.3). Catalysed by ornithine carbamoyltransferase: argF (CE1530).
Step 2: L-Citrulline + L-Aspartate => N-(L-Arginino)succinate. ATP + L-Citrulline + L-Aspartate <=> AMP + Diphosphate + N-(L-Arginino)succinate (R01954, EC 6.3.4.5). Catalysed by argininosuccinate synthase: argG (CE1532).
Step 3: N-(L-Arginino)succinate => L-Arginine + Fumarate. N-(L-Arginino)succinate <=> Fumarate + L-Arginine (R01086, EC 4.3.2.1). Catalysed by argininosuccinate lyase: argH (CE1533).

## Cysteine biosynthesis, serine => cysteine (module M00021, complete in this genome)
Step 1: L-Serine => O-Acetyl-L-serine. L-Serine + Acetyl-CoA <=> O-Acetyl-L-serine + CoA (R00586, EC 2.3.1.30). Catalysed by serine O-acetyltransferase: CE2447.
Step 2: O-Acetyl-L-serine + Hydrogen sulfide => L-Cysteine. O-Acetyl-L-serine + Hydrogen sulfide <=> L-Cysteine + Acetate (R00897, EC 2.5.1.47). Catalysed by cysteine synthase: CE2446.

## Phenylalanine biosynthesis, chorismate => phenylpyruvate => phenylalanine (module M00024, partly present)
Step 1: Chorismate <=> Prephenate (R01715, EC 5.4.99.5). Catalysed by chorismate mutase: CE0929.
Step 2: Prephenate => Phenylpyruvate. Prephenate <=> Phenylpyruvate + H2O + CO2 (R01373, EC 4.2.1.51). Catalysed by prephenate dehydratase: pheA (CE2732).
Step 3: Phenylpyruvate => L-Phenylalanine. L-Phenylalanine + 2-Oxoglutarate <=> Phenylpyruvate + L-Glutamate (R00694, EC 2.6.1.9). Catalysed by histidinol-phosphate aminotransferase: CE0193, hisC, CE2136.

## Tyrosine biosynthesis, chorismate => HPP => tyrosine (module M00025, partly present)
Step 1: Chorismate => Prephenate. Reaction R01715 (CE0929), as in step 1 of module M00024.
Step 2: Prephenate => 3-(4-Hydroxyphenyl)pyruvate. Prephenate + NAD+ <=> 3-(4-Hydroxyphenyl)pyruvate + CO2 + NADH + H+ (R01728, EC 1.3.1.12). Catalysed by prephenate dehydrogenase: CE0195.
Step 3: 3-(4-Hydroxyphenyl)pyruvate => L-Tyrosine. L-Tyrosine + 2-Oxoglutarate <=> 3-(4-Hydroxyphenyl)pyruvate + L-Glutamate (R00734, EC 2.6.1.9). Catalysed by histidinol-phosphate aminotransferase: CE0193, hisC, CE2136.

## Isoleucine biosynthesis, pyruvate => 2-oxobutanoate (module M00535, partly present)
Step 1: Pyruvate => (R)-2-Methylmalate. Reaction R07399. No gene is listed for this step.
Step 2: (R)-2-Methylmalate => 2-Methylmaleate. (R)-2-Methylmalate <=> 2-Methylmaleate + H2O (R03896, EC 4.2.1.35). Catalysed by 3-isopropylmalate/(R)-2-methylmalate dehydratase large subunit: CE1427; 3-isopropylmalate/(R)-2-methylmalate dehydratase small subunit: CE1428.
Step 3: 2-Methylmaleate => D-erythro-3-Methylmalate. 2-Methylmaleate + H2O <=> D-erythro-3-Methylmalate (R03898, EC 4.2.1.35). Catalysed by 3-isopropylmalate/(R)-2-methylmalate dehydratase large subunit: CE1427; 3-isopropylmalate/(R)-2-methylmalate dehydratase small subunit: CE1428.
Step 4: D-erythro-3-Methylmalate => 2-Oxobutanoate. 2-Oxobutanoate + CO2 + NADH + H+ <=> D-erythro-3-Methylmalate + NAD+ (R00994, EC 1.1.1.85). Catalysed by 3-isopropylmalate dehydrogenase: leuB (CE1383).

## Formaldehyde assimilation, ribulose monophosphate pathway (module M00345, partly present)
Step 1: D-Ribulose 5-phosphate + Formaldehyde <=> D-arabino-Hex-3-ulose 6-phosphate. Reaction R05338. No gene is listed for this step.
Step 2: D-arabino-Hex-3-ulose 6-phosphate <=> D-Fructose 6-phosphate. Reaction R05339. No gene is listed for this step.
Step 3: D-Fructose 6-phosphate <=> D-Fructose 1,6-bisphosphate. ATP + D-Fructose 6-phosphate <=> ADP + D-Fructose 1,6-bisphosphate (R00756, EC 2.7.1.11). Catalysed by ATP-dependent phosphofructokinase / diphosphate-dependent phosphofructokinase: CE1348.
Step 4: D-Fructose 1,6-bisphosphate <=> D-Glyceraldehyde 3-phosphate. D-Fructose 1,6-bisphosphate <=> Glycerone phosphate + D-Glyceraldehyde 3-phosphate (R01068, EC 4.1.2.13). Catalysed by fructose-bisphosphate aldolase, class II: fda (CE2601).

## Further reactions
* L-2-Amino-6-oxoheptanedioate => meso-2,6-Diaminoheptanedioate. meso-2,6-Diaminoheptanedioate + NADP+ + H2O <=> L-2-Amino-6-oxoheptanedioate + Ammonia + NADPH + H+ (R02755, EC 1.4.1.16). Catalysed by diaminopimelate dehydrogenase: ddh (CE2498).
* L-Threonine => 2-Oxobutanoate. L-Threonine <=> 2-Oxobutanoate + Ammonia (R00996, EC 4.3.1.19). Catalysed by threonine dehydratase: ilvA (CE2026).
* L-Methionine => S-Adenosyl-L-methionine. Orthophosphate + Diphosphate + S-Adenosyl-L-methionine <=> ATP + L-Methionine + H2O (R00177, EC 2.5.1.6). Catalysed by S-adenosylmethionine synthetase: metK (CE1723).
* S-Adenosyl-L-homocysteine => S-Ribosyl-L-homocysteine. S-Adenosyl-L-homocysteine + H2O <=> S-Ribosyl-L-homocysteine + Adenine (R00194, EC 3.2.2.9). Catalysed by adenosylhomocysteine nucleosidase: CE2636.
* O-Phospho-L-homoserine => L-Threonine. O-Phospho-L-homoserine + H2O <=> L-Threonine + Orthophosphate (R01466, EC 4.2.3.1). Catalysed by threonine synthase: thrC (CE2122).
* L-Arogenate => L-Phenylalanine. L-Arogenate <=> L-Phenylalanine + H2O + CO2 (R00691, EC 4.2.1.51). Catalysed by prephenate dehydratase: pheA.
* D-Ribose 5-phosphate => 5-Phospho-alpha-D-ribose 1-diphosphate. ATP + D-Ribose 5-phosphate <=> AMP + 5-Phospho-alpha-D-ribose 1-diphosphate (R01049, EC 2.7.6.1). Catalysed by ribose-phosphate pyrophosphokinase: CE1015.
* Pyruvate => Oxaloacetate. ATP + Pyruvate + HCO3- <=> ADP + Orthophosphate + Oxaloacetate (R00344, EC 6.4.1.1). Catalysed by pyruvate carboxylase: pyc (CE0709).
* 3-Methyl-2-oxobutanoic acid => alpha-Isopropylmalate. alpha-Isopropylmalate + CoA <=> Acetyl-CoA + 3-Methyl-2-oxobutanoic acid + H2O (R01213, EC 2.3.3.13). Catalysed by 2-isopropylmalate synthase: leuA (CE0216).
* alpha-Isopropylmalate => (2R,3S)-3-Isopropylmalate. (2R,3S)-3-Isopropylmalate <=> alpha-Isopropylmalate (R10170, EC 4.2.1.33). Catalysed by 3-isopropylmalate/(R)-2-methylmalate dehydratase large subunit: CE1427; 3-isopropylmalate/(R)-2-methylmalate dehydratase small subunit: CE1428.
* (2R,3S)-3-Isopropylmalate => 4-Methyl-2-oxopentanoate. (2R,3S)-3-Isopropylmalate + NAD+ <=> 4-Methyl-2-oxopentanoate + CO2 + NADH + H+ (R10052, EC 1.1.1.85). Catalysed by 3-isopropylmalate dehydrogenase: leuB.
* L-Aspartate => L-Asparagine. ATP + L-Aspartate + L-Glutamine + H2O <=> AMP + Diphosphate + L-Asparagine + L-Glutamate (R00578, EC 6.3.5.4). Catalysed by asparagine synthase (glutamine-hydrolysing): ltsA (CE2088).
* L-Glutamate => L-Glutamine. ATP + L-Glutamate + Ammonia <=> ADP + Orthophosphate + L-Glutamine (R00253, EC 6.3.1.2). Catalysed by glutamine synthetase: glnA (CE2104), CE2116, glnA2 (CE2127).
* L-Glutamine => L-Glutamate. 2 L-Glutamate + NADP+ <=> L-Glutamine + 2-Oxoglutarate + NADPH + H+ (R00114, EC 1.4.1.13). Catalysed by glutamate synthase (NADPH) large chain: gltB (CE0158); glutamate synthase (NADPH) small chain: gltD (CE0159).
* Glycine <=> L-Serine. 5,10-Methylenetetrahydrofolate + Glycine + H2O <=> Tetrahydrofolate + L-Serine (R00945, EC 2.1.2.1). Catalysed by glycine hydroxymethyltransferase: glyA (CE1058).
* L-Serine => Pyruvate. L-Serine <=> Pyruvate + Ammonia (R00220, EC 4.3.1.19). Catalysed by threonine dehydratase: ilvA.
* 2-Oxoglutarate <=> L-Glutamate. L-Alanine + 2-Oxoglutarate <=> Pyruvate + L-Glutamate (R00258, EC 2.6.1.2). Catalysed by alanine-synthesizing transaminase: CE2661.
* (S)-1-Pyrroline-5-carboxylate => L-Proline. L-Proline + NAD+ <=> (S)-1-Pyrroline-5-carboxylate + NADH + H+ (R01248, EC 1.5.1.2). Catalysed by pyrroline-5-carboxylate reductase: proC.
* O-Phospho-L-serine => L-Cysteine. O-Phospho-L-serine + Hydrogen sulfide <=> L-Cysteine + Orthophosphate (R07274, EC 2.5.1.47). Catalysed by cysteine synthase: CE2446.
* L-Histidinol => L-Histidine. L-Histidinol + 2 NAD+ + H2O <=> L-Histidine + 2 NADH + 2 H+ (R01158, EC 1.1.1.23). Catalysed by histidinol dehydrogenase: hisD.
* L-Leucine <=> 4-Methyl-2-oxopentanoate. L-Leucine + 2-Oxoglutarate <=> 4-Methyl-2-oxopentanoate + L-Glutamate (R01090, EC 2.6.1.42). Catalysed by branched-chain amino acid aminotransferase: ilvE.

## Modules complete in this genome
* Lysine biosynthesis, DAP dehydrogenase pathway, aspartate => lysine (M00526)
* Valine/isoleucine biosynthesis, pyruvate => valine / 2-oxobutanoate => isoleucine (M00019)
* Serine biosynthesis, glycerate-3P => serine (M00020)
* Cysteine biosynthesis, serine => cysteine (M00021)
* Shikimate pathway, phosphoenolpyruvate + erythrose-4P => chorismate (M00022)
* Tryptophan biosynthesis, chorismate => tryptophan (M00023)
* Histidine biosynthesis, PRPP => histidine (M00026)
* Ornithine biosynthesis, glutamate => ornithine (M00028)
* Citrate cycle, first carbon oxidation, oxaloacetate => 2-oxoglutarate (M00010)
* Glycolysis, core module involving three-carbon compounds (M00002)
* PRPP biosynthesis, ribose-5P => PRPP (M00005)
* Pentose phosphate pathway, non-oxidative phase, fructose-6P => ribose-5P (M00007)
* Proline biosynthesis, glutamate => proline (M00015)
* Lysine biosynthesis, succinyl-DAP pathway, aspartate => lysine (M00016)
* Methionine biosynthesis, aspartate => homoserine => methionine (M00017)
* Threonine biosynthesis, aspartate => homoserine => threonine (M00018)
* Isoleucine biosynthesis, threonine => 2-oxobutanoate => isoleucine (M00570)
* Leucine biosynthesis, 2-oxoisovalerate => 2-oxoisocaproate (M00432)
* Arginine biosynthesis, ornithine => arginine (M00844)
